AGORA2 Aeromonas media WS: Sulfur metabolism
Organism: Aeromonas media WS
6 reactions and 11 genes.

1. Adenosine phosphosulfate reductase (Menaquinol) (APSRmq), EC 1.8.4.8
   Menaquinol 8 + Phosphoadenosine phosphosulfate -> 2 H+ + Menaquinone 8 + adenosine 3,5-bismonophosphate(4-) + Sulfite  (cytosol)
   Genes: 1208104.3.1247_12.peg or 1208104.3.2831_12.peg

2. sulfite reductase (NADPH2) (SULRi), EC 1.8.1.2
   5 H+ + 3 NADPH + Sulfite -> 3 H2O + Hydrogen sulfide + 3 NADP+  (cytosol)
   Genes: 1208104.3.1248_14.peg or 1208104.3.1249_15.peg

3. Thiosulfate Sulfurtransferase (THSFST), EC 2.8.1.1
   hydrogen cyanide + thiosulfate(2-) <-> H+ + Sulfite + thiocyanate  (cytosol)
   Genes: g.239700.CDS.1959

4. Sulfate adenyltransferase (SADT2), EC 2.7.7.4
   ATP + GTP + H2O + sulfate -> 5-adenylyl sulfate(2-) + GDP + phosphate + Diphosphate  (cytosol)
   Genes: (g.239700.CDS.2008 or g.239700.CDS.3152) and (g.239700.CDS.3034 or g.239700.CDS.2824)

5. AMP,sulfite:thioredoxin-disulfide oxidoreductase(adenosine-5-phosphosulfate-forming) (PAAMOR), EC 1.8.4.10
   H2O + Phosphoadenosine phosphosulfate + Reduced thioredoxin -> AMP + 2 H+ + phosphate + Sulfite + Oxidized thioredoxin  (cytosol)
   Genes: g.239700.CDS.343 and unknown gene

6. Thioredoxin reductase (EC 1.8.1.9) (TRDRr)
   H+ + NADPH + Oxidized thioredoxin <-> NADP+ + Reduced thioredoxin  (cytosol)
   Genes: g.239700.CDS.908

Genes: 1208104.3.1247_12.peg, 1208104.3.2831_12.peg, g.239700.CDS.343, g.239700.CDS.2008, g.239700.CDS.3152, g.239700.CDS.3034, g.239700.CDS.2824, 1208104.3.1248_14.peg, 1208104.3.1249_15.peg, g.239700.CDS.1959, g.239700.CDS.908